Path2Models BMID000000140822: Aminoacyl-tRNA biosynthesis
Organism: Pantoea ananatis LMG 5342
27 reactions and 50 genes.
The model assigns no subsystems; reactions are grouped by the KEGG pathway of their KEGG reaction, so a group may be only a fragment of its pathway. Arrows are two-way because the pipeline did not curate directions.

1. selenophosphate:L-seryl-tRNASec selenium transferase (MNXR55909_i), EC 2.9.1.1
   H(+) + phosphate + L-selenocysteinyl-tRNA(Sec) <-> selenophosphate + L-seryl-tRNA(Sec)  (intracellular)
   Genes: PANA5342_0569

2. L-serine:tRNASec ligase (AMP-forming) (MNXR60695_i), EC 6.1.1.11
   H(+) + ATP + L-serine + tRNA(Sec) <-> diphosphate(3-) + AMP + L-seryl-tRNA(Sec)  (intracellular)
   Genes: PANA5342_2936 or MetaCyc_GJWO_2981_MONOMER

3. L-glutamate:tRNA(Glu) ligase (AMP-forming) (MNXR48752_i), EC 6.1.1.17, 6.1.1.24
   ATP + L-glutamate + tRNA(Glu) <-> diphosphate(3-) + AMP + L-glutamyl-tRNA(Glu)  (intracellular)
   Genes: PANA5342_1296 or MetaCyc_GJWO_1330_MONOMER

4. Glu-tRNA(Gln):L-glutamine amido-ligase(ADP-forming) (MNXR59559_i), EC 6.3.5.7
   H2O + ATP + L-glutamine zwitterion + L-glutamyl-tRNA(Glu) <-> 2 H(+) + ADP + L-glutamate + Gln-tRNA(Gln) + phosphate  (intracellular)
   Genes: PANA5342_2250 or PANA5342_3451 or MetaCyc_GJWO_3505_MONOMER

5. L-Glutamine:tRNA(Gln) ligase (AMP-forming) (MNXR35885_i), EC 6.1.1.18
   H(+) + diphosphate(3-) + AMP + Gln-tRNA(Gln) <-> ATP + L-glutamine zwitterion + tRNA(Gln)  (intracellular)
   Genes: PANA5342_3140 or MetaCyc_GJWO_3188_MONOMER

6. Asp-tRNA(Asn):L-glutamine amido-ligase (ADP-forming) (MNXR36000_i), EC 6.3.5.6
   H2O + ATP + L-glutamine zwitterion + L-aspartyl-tRNA(Asn) <-> 2 H(+) + ADP + L-glutamate + Asn-tRNA(Asn) + phosphate  (intracellular)
   Genes: PANA5342_2250 or PANA5342_3451 or MetaCyc_GJWO_3505_MONOMER

7. L-Asparagine:tRNA(Asn) ligase (AMP-forming) (MNXR48605_i), EC 6.1.1.22
   H(+) + diphosphate(3-) + AMP + Asn-tRNA(Asn) <-> L-asparagine zwitterion + ATP + tRNA(Asn)  (intracellular)
   Genes: PANA5342_2907 or MetaCyc_GJWO_2952_MONOMER

8. L-Aspartate:tRNAAsp ligase (AMP-forming) (MNXR48604_i), EC 6.1.1.-, 6.1.1.23
   ATP + L-aspartate(1-) + tRNA(Asn) <-> diphosphate(3-) + AMP + L-aspartyl-tRNA(Asn)  (intracellular)

9. L-Aspartate:tRNA(Asp) ligase (AMP-forming) (MNXR55086_i), EC 6.1.1.12, 6.1.1.23
   ATP + L-aspartate(1-) + tRNA(Asp) <-> diphosphate(3-) + AMP + L-aspartyl-tRNA(Asn)  (intracellular)
   Genes: PANA5342_1958 or MetaCyc_GJWO_1998_MONOMER

10. L-Isoleucine:tRNA(Ile) ligase (AMP-forming) (MNXR48610_i), EC 6.1.1.5
   H(+) + diphosphate(3-) + AMP + L-isoleucyl-tRNA(Ile) <-> L-isoleucine zwitterion + ATP + tRNA(Ile)  (intracellular)
   Genes: PANA5342_3644

11. L-Histidine:tRNA(His) ligase (AMP-forming) (MNXR48609_i), EC 6.1.1.21
   H(+) + diphosphate(3-) + AMP + L-histidyl-tRNA(His) <-> L-histidine zwitterion + ATP + tRNA(His)  (intracellular)
   Genes: PANA5342_1187 or MetaCyc_GJWO_1218_MONOMER

12. L-Phenylalanine:tRNA(Ala) ligase (AMP-forming) (MNXR48614_i), EC 6.1.1.20
   H(+) + diphosphate(3-) + AMP + L-phenylalanyl-tRNA(Phe) <-> ATP + tRNA(Phe) + L-phenylalanine  (intracellular)
   Genes: PANA5342_2515 or PANA5342_2516 or MetaCyc_GJWO_2557_MONOMER or MetaCyc_GJWO_2558_MONOMER

13. L-Arginine:tRNA(Arg) ligase (AMP-forming) (MNXR48603_i), EC 6.1.1.19
   2 H(+) + diphosphate(3-) + AMP + Arg-tRNA(Arg) <-> ATP + L-argininium(1+) + tRNA(Arg)  (intracellular)
   Genes: PANA5342_1944 or MetaCyc_GJWO_1985_MONOMER

14. L-Cysteine:tRNA(Cys) ligase (AMP-forming) (MNXR55176_i), EC 6.1.1.16
   H(+) + ATP + L-cysteine zwitterion + tRNA(Cys) <-> diphosphate(3-) + AMP + L-cysteinyl-tRNA(Cys)  (intracellular)
   Genes: PANA5342_3240 or MetaCyc_GJWO_3295_MONOMER

15. glycine:tRNA(Gly) ligase (AMP-forming) (MNXR48608_i), EC 6.1.1.14
   H(+) + diphosphate(3-) + AMP + glycyl-tRNA(Gly) <-> glycine + ATP + tRNA(Gly)  (intracellular)
   Genes: PANA5342_4329 or PANA5342_4330 or MetaCyc_GJWO_4412_MONOMER or MetaCyc_GJWO_4413_MONOMER

16. L-Serine:tRNA(Ser) ligase (AMP-forming) (MNXR48615_i), EC 6.1.1.11
   H(+) + diphosphate(3-) + AMP + L-seryl-tRNA(Ser) <-> ATP + L-serine + tRNA(Ser)  (intracellular)
   Genes: PANA5342_2936 or MetaCyc_GJWO_2981_MONOMER

17. L-Methionine:tRNAMet ligase (AMP-forming) (MNXR48613_i), EC 6.1.1.10
   H(+) + diphosphate(3-) + AMP + Met-tRNA(Met) <-> ATP + L-methionine zwitterion + tRNA(Met)  (intracellular)
   Genes: PANA5342_1546 or MetaCyc_GJWO_1584_MONOMER

18. L-Valine:tRNAVal ligase (AMP-forming) (MNXR50045_i), EC 6.1.1.9
   H(+) + diphosphate(3-) + AMP + L-valyl-tRNA(Val) <-> L-valine zwitterion + ATP + tRNA(Val)  (intracellular)
   Genes: PANA5342_3804 or MetaCyc_GJWO_3867_MONOMER

19. L-Alanine:tRNA(Ala) ligase (AMP-forming) (MNXR39686_i), EC 6.1.1.7
   H(+) + diphosphate(3-) + AMP + Ala-tRNA(Ala) <-> ATP + L-alanine zwitterion + tRNA(Ala)  (intracellular)
   Genes: PANA5342_1003 or MetaCyc_GJWO_1026_MONOMER or MetaCyc_GJWO_4269_MONOMER

20. L-Lysine:tRNALys ligase (AMP-forming) (MNXR55679_i), EC 6.1.1.6
   H(+) + ATP + L-lysinium(1+) + MNXM95609 <-> diphosphate(3-) + AMP + L-lysyl-tRNA(Lys)  (intracellular)
   Genes: PANA5342_0904 or PANA5342_3896 or MetaCyc_GJWO_924_MONOMER

21. L-Leucine:tRNA(Leu) ligase (AMP-forming) (MNXR48611_i), EC 6.1.1.4
   H(+) + diphosphate(3-) + AMP + Leu-tRNA(Leu) <-> L-leucine zwitterion + ATP + tRNA(Leu)  (intracellular)
   Genes: PANA5342_3159 or MetaCyc_GJWO_3214_MONOMER

22. L-Threonine:tRNA(Thr) ligase (AMP-forming) (MNXR48616_i), EC 6.1.1.3
   H(+) + diphosphate(3-) + AMP + L-threonyl-tRNA(Thr) <-> L-threonine zwitterion + ATP + tRNA(Thr)  (intracellular)
   Genes: PANA5342_2520 or MetaCyc_GJWO_2562_MONOMER

23. L-Tryptophan -tRNA(Trp) ligase (AMP-forming) (MNXR48617_i), EC 6.1.1.2
   H(+) + diphosphate(3-) + AMP + L-tryptophyl-tRNA(Trp) <-> ATP + tRNA(Trp) + L-tryptophan zwitterion  (intracellular)
   Genes: PANA5342_0382 or MetaCyc_GJWO_393_MONOMER

24. L-Tyrosine:tRNA(Tyr) ligase (AMP-forming) (MNXR39679_i), EC 6.1.1.1
   H(+) + diphosphate(3-) + AMP + L-tyrosyl-tRNA(Tyr) <-> ATP + L-tyrosine zwitterion + tRNA(Tyr)  (intracellular)
   Genes: PANA5342_2426 or MetaCyc_GJWO_2467_MONOMER

25. L-proline:tRNA(Pro) ligase (AMP-forming) (MNXR39691_i), EC 6.1.1.15
   H(+) + diphosphate(3-) + AMP + L-prolyl-tRNA(Pro) <-> L-proline + ATP + tRNA(Pro)  (intracellular)
   Genes: PANA5342_3491 or MetaCyc_GJWO_3551_MONOMER

26. L-Glutamate:tRNA(Gln) ligase (AMP-forming) (MNXR59509_i), EC 6.1.1.24
   H(+) + ATP + tRNA(Gln) + L-glutamate <-> diphosphate(3-) + AMP + L-glutamyl-tRNA(Glu)  (intracellular)
   Genes: MetaCyc_GJWO_1330_MONOMER

27. 10-Formyltetrahydrofolate:L-methionyl-tRNA N-formyltransferase (MNXR55425_i), EC 2.1.2.9
   (6S)-5,6,7,8-tetrahydrofolate + N-formylmethionyl-tRNA(fMet) <-> 10-formyltetrahydrofolate(2-) + Met-tRNA(Met)  (intracellular)
   Genes: PANA5342_0453